Generated by homology with MetaCyc database (JunGeng/Microbiota-D3), a genome-scale metabolic model of Dorea formicigenerans ATCC 27755: subsystems with one or two reactions (part 3 of 4)

autoinducer AI-2 biosynthesis I
- S-adenosyl-L-homocysteine + H2O => adenine + S-ribosyl-L-homocysteine in the system. S-adenosylhomocysteine nucleosidase (EC 3.2.2.9), encoded by NQ560_RS14680.
- S-ribosyl-L-homocysteine => autoinducer 2 + L-homocysteine in the system. S-ribosylhomocysteine lyase (EC 4.4.1.21), encoded by NQ560_RS06870.

autoinducer AI-2 biosynthesis II (Vibrio)
- S-adenosyl-L-homocysteine + H2O => adenine + S-ribosyl-L-homocysteine in the system. S-adenosylhomocysteine nucleosidase (EC 3.2.2.9), encoded by NQ560_RS14680.
- S-ribosyl-L-homocysteine => autoinducer 2 + L-homocysteine in the system. S-ribosylhomocysteine lyase (EC 4.4.1.21), encoded by NQ560_RS06870.

L-cysteine biosynthesis I
- acetyl-CoA + L-serine => O-acetyl-L-serine + CoA in the system. serine acetyltransferase;serine O-acetyltransferase (EC 2.3.1.30), encoded by cysE.
- O-acetyl-L-serine + hydrogen sulfide <=> acetate + L-cysteine + H+ in the system. cysteine synthase;L-cysteine synthase;O-acetylserine sulfhydrylase (EC 2.5.1.47), encoded by cysK.

N-acetylneuraminate and N-acetylmannosamine degradation I
- Neu5Ac <=> N-Acetyl-D-mannosamine + pyruvate in the system. N-acetylneuraminate lyase (EC 4.1.3.3), encoded by NQ560_RS14140.
- N-acetyl-D-mannosamine 6-phosphate <=> N-Acetyl-D-glucosamine 6-phosphate in the system. N-acetylmannosamine-6-phosphate 2-epimerase (EC 5.1.3.9), encoded by NQ560_RS14145.

N-acetylneuraminate and N-acetylmannosamine degradation II
- Neu5Ac <=> N-Acetyl-D-mannosamine + pyruvate in the system. N-acetylneuraminate lyase (EC 4.1.3.3), encoded by NQ560_RS14140.

L-ornithine biosynthesis I
- 2-oxoglutarate + N-acetyl-L-ornithine <=> N-acetyl-L-glutamate 5-semialdehyde + L-glutamate in the system. acetylornithine aminotransferase;acetylornithine transaminase;N-acetylornithine aminotransferase (EC 2.6.1.11), encoded by WP_154104243.1.

L-homocysteine biosynthesis
- O-acetyl-L-homoserine + hydrogen sulfide <=> acetate + L-homocysteine + H+ in the system. O-acetylhomoserine sulfhydrylase (EC 2.5.1.49), encoded by NQ560_RS07935 or NQ560_RS02830.

L-valine biosynthesis
- H+ + 2 pyruvate => (S)-2-acetolactate + CO2 in the system. pyruvate:pyruvate acetaldehydetransferase (decarboxylating);alpha-acetolactate synthase;(S)-2-acetolactate synthase (EC 2.2.1.6), encoded by ilvN or ilvB or ilvN or ilvB.
- (S)-2-acetolactate + NADPH + H+ => (2R)-2,3-dihydroxy-3-methylbutanoate + NADP+ in the system. (R)-2,3-dihydroxy-3-methylbutanoate isomeroreductase;(2R)-2,3-dihydroxy-3-methylbutanoate:NADP+ oxidoreductase (isomerizing) (EC 1.1.1.86), encoded by ilvC.

pyruvate fermentation to (R)-acetoin I
- H+ + 2 pyruvate => (S)-2-acetolactate + CO2 in the system. pyruvate:pyruvate acetaldehydetransferase (decarboxylating);alpha-acetolactate synthase;(S)-2-acetolactate synthase (EC 2.2.1.6), encoded by ilvN or ilvB or ilvN or ilvB.

pyruvate fermentation to (R)-acetoin II
- H+ + 2 pyruvate => (S)-2-acetolactate + CO2 in the system. pyruvate:pyruvate acetaldehydetransferase (decarboxylating);alpha-acetolactate synthase;(S)-2-acetolactate synthase (EC 2.2.1.6), encoded by ilvN or ilvB or ilvN or ilvB.

pyruvate fermentation to (S)-acetoin
- H+ + 2 pyruvate => (S)-2-acetolactate + CO2 in the system. pyruvate:pyruvate acetaldehydetransferase (decarboxylating);alpha-acetolactate synthase;(S)-2-acetolactate synthase (EC 2.2.1.6), encoded by ilvN or ilvB or ilvN or ilvB.

pyruvate fermentation to isobutanol (engineered)
- H+ + 2 pyruvate => (S)-2-acetolactate + CO2 in the system. pyruvate:pyruvate acetaldehydetransferase (decarboxylating);alpha-acetolactate synthase;(S)-2-acetolactate synthase (EC 2.2.1.6), encoded by ilvN or ilvB or ilvN or ilvB.
- (S)-2-acetolactate + NADPH + H+ => (2R)-2,3-dihydroxy-3-methylbutanoate + NADP+ in the system. (R)-2,3-dihydroxy-3-methylbutanoate isomeroreductase;(2R)-2,3-dihydroxy-3-methylbutanoate:NADP+ oxidoreductase (isomerizing) (EC 1.1.1.86), encoded by ilvC.

L-lysine fermentation to acetate and butanoate
- acetate + ATP <=> acetyl phosphate + ADP in the system. acetate kinase (EC 2.7.2.1), encoded by NQ560_RS08035.
- acetyl-CoA + phosphate <=> acetyl phosphate + CoA in the system. phosphate acetyltransferase;phosphotransacetylase (EC 2.3.1.8), encoded by pduL or pta.

acetate and ATP formation from acetyl-CoA I
- acetate + ATP <=> acetyl phosphate + ADP in the system. acetate kinase (EC 2.7.2.1), encoded by NQ560_RS08035.
- acetyl-CoA + phosphate <=> acetyl phosphate + CoA in the system. phosphate acetyltransferase;phosphotransacetylase (EC 2.3.1.8), encoded by pduL or pta.

ethanolamine utilization
- acetate + ATP <=> acetyl phosphate + ADP in the system. acetate kinase (EC 2.7.2.1), encoded by NQ560_RS08035.
- acetyl-CoA + phosphate <=> acetyl phosphate + CoA in the system. phosphate acetyltransferase;phosphotransacetylase (EC 2.3.1.8), encoded by pduL or pta.

gallate degradation III (anaerobic)
- acetate + ATP <=> acetyl phosphate + ADP in the system. acetate kinase (EC 2.7.2.1), encoded by NQ560_RS08035.
- acetyl-CoA + phosphate <=> acetyl phosphate + CoA in the system. phosphate acetyltransferase;phosphotransacetylase (EC 2.3.1.8), encoded by pduL or pta.

glycine degradation (Stickland reaction)
- acetate + ATP <=> acetyl phosphate + ADP in the system. acetate kinase (EC 2.7.2.1), encoded by NQ560_RS08035.
- glycine + H+ + phosphate + Red-Thioredoxin => acetyl phosphate + ammonium + Ox-Thioredoxin + H2O in the system. glycine reductase (EC 1.21.4.2), encoded by NQ560_RS03860 or WP_005331016.1 or grdD or grdC or WP_081445635.1 or grdF or grdB.

methanogenesis from acetate
- acetate + ATP <=> acetyl phosphate + ADP in the system. acetate kinase (EC 2.7.2.1), encoded by NQ560_RS08035.
- acetyl-CoA + phosphate <=> acetyl phosphate + CoA in the system. phosphate acetyltransferase;phosphotransacetylase (EC 2.3.1.8), encoded by pduL or pta.

pyruvate fermentation to acetate II
- acetate + ATP <=> acetyl phosphate + ADP in the system. acetate kinase (EC 2.7.2.1), encoded by NQ560_RS08035.
- acetyl-CoA + phosphate <=> acetyl phosphate + CoA in the system. phosphate acetyltransferase;phosphotransacetylase (EC 2.3.1.8), encoded by pduL or pta.

pyruvate fermentation to acetate IV
- acetate + ATP <=> acetyl phosphate + ADP in the system. acetate kinase (EC 2.7.2.1), encoded by NQ560_RS08035.
- acetyl-CoA + phosphate <=> acetyl phosphate + CoA in the system. phosphate acetyltransferase;phosphotransacetylase (EC 2.3.1.8), encoded by pduL or pta.

superpathway of fermentation (Chlamydomonas reinhardtii)
- acetate + ATP <=> acetyl phosphate + ADP in the system. acetate kinase (EC 2.7.2.1), encoded by NQ560_RS08035.
- acetyl-CoA + phosphate <=> acetyl phosphate + CoA in the system. phosphate acetyltransferase;phosphotransacetylase (EC 2.3.1.8), encoded by pduL or pta.

ferulate degradation
- ATP + CoA + ferulate => AMP + trans-feruloyl-CoA + diphosphate in the system. ferulate coenzyme A ligase;feruloyl-CoA synthetase (EC 6.2.1.34), encoded by NQ560_RS10030.

suberin monomers biosynthesis
- ATP + CoA + ferulate => AMP + trans-feruloyl-CoA + diphosphate in the system. ferulate coenzyme A ligase;feruloyl-CoA synthetase (EC 6.2.1.34), encoded by NQ560_RS10030.

2-oxoisovalerate decarboxylation to isobutanoyl-CoA
- BCAA-dehydrogenase-DH-lipoyl + NAD+ <=> BCAA-dehydrogenase-lipoyl + NADH + H+ in the system. dihydrolipoamide dehydrogenase;dihydrolipoyl dehydrogenase;lipoamide acyltransferase N6-(dihydrolipoyl)lysine:NAD+ oxidoreductase (EC 1.8.1.4), encoded by lpdA. PMID 13767908, 13471525, 16746974, 10966480.

nicotine degradation IV
- pseudooxynicotine + oxygen + H2O => 4-oxo-4-(pyridin-3-yl)butanal + hydrogen peroxide + methylamine in the system. pesudooxynicotine oxidase;pseudooxynicotine oxidase (EC 1.4.3.24), encoded by ltrA.
- 4-oxo-4-(pyridin-3-yl)butanal + NADP+ + H2O => 4-oxo-4-(3-pyridyl)-butanoate + NADPH + 2 H+ in the system. 3-succinoylsemialdehyde-pyridine dehydrogenase (EC 1.2.1.83), encoded by ltrA.

fatty acid elongation -- saturated
- 3-Oxoacyl-[acyl-carrier protein] + NADPH + H+ => NADP+ + (R)-3-Hydroxyacyl-[acyl-carrier protein] in the system. NADPH-dependent beta-ketoacyl reductase;(3R)-3-hydroxyacyl-[acyl-carrier protein]:NADP+ oxidoreductase;3-oxoacyl-[ACP] reductase (EC 2.3.1.86, 2.3.1.85, 1.1.1.100), encoded by NQ560_RS02735.
- NADH + H+ + trans-2,3-Dehydroacyl-[acyl-carrier protein] => NAD+ + Saturated-Fatty-Acyl-ACPs in the system. enoyl-[acyl-carrier-protein] reductase (NADH);2,3,4-saturated-fatty-acid-[acp] reductase;2,3,4-saturated fatty acyl-[acp]:NAD+ oxidoreductase (EC 1.3.1.9), encoded by fabK.

D-serine metabolism
- L-serine => D-serine in the system. serine racemase (EC 5.1.1.18), encoded by alr.

vancomycin resistance II
- L-serine => D-serine in the system. serine racemase (EC 5.1.1.18), encoded by alr.

5-oxo-L-proline metabolism
- 5-oxo-L-proline + ATP + 2 H2O => ADP + L-glutamate + H+ + phosphate in the system. 5-oxoprolinase;5-oxo-L-prolinase (EC 3.5.2.9), encoded by NQ560_RS13560 or NQ560_RS13545 or pxpB.

gamma-glutamyl cycle
- 5-oxo-L-proline + ATP + 2 H2O => ADP + L-glutamate + H+ + phosphate in the system. 5-oxoprolinase;5-oxo-L-prolinase (EC 3.5.2.9), encoded by NQ560_RS13560 or NQ560_RS13545 or pxpB.
- L-cysteinylglycine + H2O => L-cysteine + glycine in the system. cysteinylglycine dipeptidase;Cys-Gly metallodipeptidase (EC 3.4.13.18), encoded by NQ560_RS07405.

triclosan resistance
- NADH + H+ + trans-2,3-Dehydroacyl-[acyl-carrier protein] => NAD+ + Saturated-Fatty-Acyl-ACPs in the system. enoyl-[acyl-carrier-protein] reductase (NADH), encoded by fabK.

di-trans,poly-cis-undecaprenyl phosphate biosynthesis
- 8 isopentenyl diphosphate + (2E,6E)-farnesyl diphosphate => 8 diphosphate + di-trans,octa-cis-undecaprenyl diphosphate in the system. di-trans,poly-cis-decaprenyl diphosphate:isopentenyl-diphosphate undecaprenylcistransferase (EC 2.5.1.31), encoded by WP_005331299.1.
- di-trans,octa-cis-undecaprenyl diphosphate + H2O => di-trans,octa-cis-undecaprenyl phosphate + H+ + phosphate in the system. undecaprenyl pyrophosphate phosphatase (EC 3.6.1.27), encoded by NQ560_RS02015.

methanogenesis from methanethiol
- methanethiol + MtsB-Proteins => HS- + Methylated-MtsB-Proteins in the system. methanethiol--corrinoid protein Co-methyltransferase (EC 2.1.1.251), encoded by NQ560_RS10620 or NQ560_RS14360.
- coenzyme M + Methylated-MtsB-Proteins <=> methyl-CoM + MtsB-Proteins + H+ in the system. [methyl-Co(III) methanethiol-specific corrinoid protein]:coenzyme M methyltransferase;methylated MtsB protein:coenzyme M methyltransferase (EC 2.1.1.251), encoded by NQ560_RS10620 or NQ560_RS14360.

fatty acid biosynthesis initiation II
- acetyl-CoA + Acyl carrier protein <=> Acetyl-ACP + CoA in the system. [acyl-carrier-protein] S-acetyltransferase;acetyl CoA:ACP transacylase;acetyl-CoA:ACP transacylase (EC 2.3.1.86, 2.3.1.85, 2.3.1.38), encoded by NQ560_RS13525.

superpathway of fatty acid biosynthesis initiation (E. coli)
- acetyl-CoA + Acyl carrier protein <=> Acetyl-ACP + CoA in the system. [acyl-carrier-protein] S-acetyltransferase;acetyl CoA:ACP transacylase;acetyl-CoA:ACP transacylase (EC 2.3.1.86, 2.3.1.85, 2.3.1.38), encoded by NQ560_RS13525.

aminopropanol phosphate biosynthesis I
- L-threonine 3-O-phosphate + H+ => CO2 + (R)-1-amino-2-propanol O-2-phosphate in the system. L-threonine-O-3-phosphate decarboxylase;threonine-phosphate decarboxylase (EC 4.1.1.81), encoded by NQ560_RS10475 or NQ560_RS09200.

4-coumarate degradation (aerobic)
- ATP + CoA + 4-coumarate => AMP + (E)-4-coumaroyl-CoA + diphosphate in the system. 4-coumaroyl-CoA synthetase;4-coumarate coenzyme A ligase;4-coumarate:CoA ligase;4-coumarate--CoA ligase;4-coumarate-CoA ligase (EC 6.2.1.12), encoded by NQ560_RS10030.

4-coumarate degradation (anaerobic)
- ATP + CoA + 4-coumarate => AMP + (E)-4-coumaroyl-CoA + diphosphate in the system. 4-coumaroyl-CoA synthetase;4-coumarate coenzyme A ligase;4-coumarate:CoA ligase;4-coumarate--CoA ligase;4-coumarate-CoA ligase (EC 6.2.1.12), encoded by NQ560_RS10030.

4-hydroxybenzoate biosynthesis III (plants)
- ATP + CoA + 4-coumarate => AMP + (E)-4-coumaroyl-CoA + diphosphate in the system. 4-coumaroyl-CoA synthetase;4-coumarate coenzyme A ligase;4-coumarate:CoA ligase;4-coumarate--CoA ligase;4-coumarate-CoA ligase (EC 6.2.1.12), encoded by NQ560_RS10030.

6-gingerol analog biosynthesis (engineered)
- ATP + CoA + 4-coumarate => AMP + (E)-4-coumaroyl-CoA + diphosphate in the system. 4-coumaroyl-CoA synthetase;4-coumarate coenzyme A ligase;4-coumarate:CoA ligase;4-coumarate--CoA ligase;4-coumarate-CoA ligase (EC 6.2.1.12), encoded by NQ560_RS10030.

coumarins biosynthesis (engineered)
- ATP + CoA + 4-coumarate => AMP + (E)-4-coumaroyl-CoA + diphosphate in the system. 4-coumaroyl-CoA synthetase;4-coumarate coenzyme A ligase;4-coumarate:CoA ligase;4-coumarate--CoA ligase;4-coumarate-CoA ligase (EC 6.2.1.12), encoded by NQ560_RS10030.

flavonoid biosynthesis
- ATP + CoA + 4-coumarate => AMP + (E)-4-coumaroyl-CoA + diphosphate in the system. 4-coumaroyl-CoA synthetase;4-coumarate coenzyme A ligase;4-coumarate:CoA ligase;4-coumarate--CoA ligase;4-coumarate-CoA ligase (EC 6.2.1.12), encoded by NQ560_RS10030.

flavonoid di-C-glucosylation
- ATP + CoA + 4-coumarate => AMP + (E)-4-coumaroyl-CoA + diphosphate in the system. 4-coumaroyl-CoA synthetase;4-coumarate coenzyme A ligase;4-coumarate:CoA ligase;4-coumarate--CoA ligase;4-coumarate-CoA ligase (EC 6.2.1.12), encoded by NQ560_RS10030.

naringenin biosynthesis (engineered)
- ATP + CoA + 4-coumarate => AMP + (E)-4-coumaroyl-CoA + diphosphate in the system. 4-coumaroyl-CoA synthetase;4-coumarate coenzyme A ligase;4-coumarate:CoA ligase;4-coumarate--CoA ligase;4-coumarate-CoA ligase (EC 6.2.1.12), encoded by NQ560_RS10030.

phaselate biosynthesis
- ATP + CoA + 4-coumarate => AMP + (E)-4-coumaroyl-CoA + diphosphate in the system. 4-coumaroyl-CoA synthetase;4-coumarate coenzyme A ligase;4-coumarate:CoA ligase;4-coumarate--CoA ligase;4-coumarate-CoA ligase (EC 6.2.1.12), encoded by NQ560_RS10030.

phenylpropanoid biosynthesis
- ATP + CoA + 4-coumarate => AMP + (E)-4-coumaroyl-CoA + diphosphate in the system. 4-coumaroyl-CoA synthetase;4-coumarate coenzyme A ligase;4-coumarate:CoA ligase;4-coumarate--CoA ligase;4-coumarate-CoA ligase (EC 6.2.1.12), encoded by NQ560_RS10030.

rosmarinic acid biosynthesis I
- ATP + CoA + 4-coumarate => AMP + (E)-4-coumaroyl-CoA + diphosphate in the system. 4-coumaroyl-CoA synthetase;4-coumarate coenzyme A ligase;4-coumarate:CoA ligase;4-coumarate--CoA ligase;4-coumarate-CoA ligase (EC 6.2.1.12), encoded by NQ560_RS10030.

umbelliferone biosynthesis
- ATP + CoA + 4-coumarate => AMP + (E)-4-coumaroyl-CoA + diphosphate in the system. 4-coumaroyl-CoA synthetase;4-coumarate coenzyme A ligase;4-coumarate:CoA ligase;4-coumarate--CoA ligase;4-coumarate-CoA ligase (EC 6.2.1.12), encoded by NQ560_RS10030.

xanthohumol biosynthesis
- ATP + CoA + 4-coumarate => AMP + (E)-4-coumaroyl-CoA + diphosphate in the system. 4-coumaroyl-CoA synthetase;4-coumarate coenzyme A ligase;4-coumarate:CoA ligase;4-coumarate--CoA ligase;4-coumarate-CoA ligase (EC 6.2.1.12), encoded by NQ560_RS10030.

methanogenesis from trimethylamine
- coenzyme M + Methylated-MttC-Proteins => methyl-CoM + MttC-Proteins + H+ in the system. methylated MttC protein:CoM methyltransferase (EC 2.1.1.247), encoded by NQ560_RS10595 or NQ560_RS05260.

NADH repair
- (R)-NADHX => (S)-NADHX in the system. NADHX epimerase (EC 5.1.99.6), encoded by NQ560_RS07960. PMID 21994945.

androstenedione degradation
- ATP + CoA + 3-[(3aS,4S,7aS)-7a-methyl-1,5-dioxo-octahydro-1H-inden-4-yl]propanoate => AMP + 3-[(3aS,4S,7aS)-7a-methyl-1,5-dioxo-octahydro-1H-inden-4-yl]propanoyl-CoA + diphosphate in the system. 3-[(3aS,4S,7aS)-7a-methyl-1,5-dioxo-octahydro-1H-inden-4-yl]propanoyl:CoA ligase;acyl-CoA synthetase (EC 6.2.1.41), encoded by NQ560_RS09440.

pyruvate decarboxylation to acetyl CoA
- NAD+ + Pyruvate-dehydrogenase-dihydrolipoate => NADH + H+ + Pyruvate-dehydrogenase-lipoate in the system. dihydrolipoamide dehydrogenase;lipoate acetyltransferase N6-(dihydrolipoyl)lysine:NAD+ oxidoreductase;dihydrolipoyl dehydrogenase (EC 1.8.1.4), encoded by lpdA. PMID 13767908, 13471525, 16746974, 10966480.

stearate biosynthesis II (bacteria and plants)
- 3-Oxostearoyl-[acp] + NADPH + H+ => NADP+ + O-(S-3R-hydroxyoctadecanoylpantetheine-4'-phosphoryl)-L-serine residue in the system. (R)-3-hydroxystearoyl-[acyl-carrier-protein]:NADP+ oxidoreductase;(R)-3-hydroxystearoyl-[acp] reductase (EC 2.3.1.86, 1.1.1.100), encoded by NQ560_RS02735.

stearate biosynthesis III (fungi)
- 3-Oxostearoyl-[acp] + NADPH + H+ => NADP+ + O-(S-3R-hydroxyoctadecanoylpantetheine-4'-phosphoryl)-L-serine residue in the system. (R)-3-hydroxystearoyl-[acyl-carrier-protein]:NADP+ oxidoreductase;(R)-3-hydroxystearoyl-[acp] reductase (EC 2.3.1.86, 1.1.1.100), encoded by NQ560_RS02735.

iso-bile acids biosynthesis II
- lithocholate + NADP+ => 3-dehydrolithocholate + NADPH + H+ in the system. lithocholate 3alpha-dehydrogenase (EC 1.1.1.392), encoded by NQ560_RS05500. PMID 3458705.
- deoxycholate + NADP+ => 3-dehydrodeoxycholate + NADPH + H+ in the system. deoxycholate 3alpha-dehydrogenase (EC 1.1.1.392), encoded by NQ560_RS05500.

C4 photosynthetic carbon assimilation cycle, NAD-ME type
- 2-oxoglutarate + L-aspartate <=> L-glutamate + oxaloacetate in the system. aspartate aminotransferase;aspartate transaminase (EC 2.6.1.1), encoded by NQ560_RS11190.

L-asparagine degradation III (mammalian)
- 2-oxoglutarate + L-aspartate <=> L-glutamate + oxaloacetate in the system. aspartate aminotransferase;aspartate transaminase (EC 2.6.1.1), encoded by NQ560_RS11190.

L-aspartate biosynthesis
- 2-oxoglutarate + L-aspartate <=> L-glutamate + oxaloacetate in the system. aspartate aminotransferase;aspartate transaminase (EC 2.6.1.1), encoded by NQ560_RS11190.

L-aspartate degradation I
- 2-oxoglutarate + L-aspartate <=> L-glutamate + oxaloacetate in the system. aspartate aminotransferase;aspartate transaminase (EC 2.6.1.1), encoded by NQ560_RS11190.

L-aspartate degradation II
- 2-oxoglutarate + L-aspartate <=> L-glutamate + oxaloacetate in the system. aspartate aminotransferase;aspartate transaminase (EC 2.6.1.1), encoded by NQ560_RS11190.

candicidin biosynthesis
- acetyl-CoA + a [BCCP dimer]-N6-carboxybiotinyl-L-lysine => malonyl-CoA + a [BCCP dimer]-N6-biotinyl-L-lysine in the system. acetyl-CoA carboxyltransferase;acetyl-CoA carboxylase;acetyl-CoA carboxytransferase;acetyl/propionyl-coa carboxylase alpha chain;Biotin carboxylase;acetyl CoA carboxytransferase (EC 2.1.3.15), encoded by NQ560_RS13480.

glyoxylate assimilation
- acetyl-CoA + a [BCCP dimer]-N6-carboxybiotinyl-L-lysine => malonyl-CoA + a [BCCP dimer]-N6-biotinyl-L-lysine in the system. acetyl-CoA carboxyltransferase;acetyl-CoA carboxylase;acetyl-CoA carboxytransferase;acetyl/propionyl-coa carboxylase alpha chain;Biotin carboxylase;acetyl CoA carboxytransferase (EC 2.1.3.15), encoded by NQ560_RS13480.
- ATP + hydrogencarbonate + a [BCCP dimer]-N6-biotinyl-L-lysine => ADP + H+ + phosphate + a [BCCP dimer]-N6-carboxybiotinyl-L-lysine in the system. biotin carboxylase;Biotin carboxylase (EC 6.3.4.14), encoded by accC.

cob(II)yrinate a,c-diamide biosynthesis II (late cobalt incorporation)
- S-Adenosyl-L-methionine + uroporphyrinogen-III => S-adenosyl-L-homocysteine + precorrin-1 + H+ in the system. uroporphyrinogen-III C-methyltransferase;uroporphyrin-III (C2)-methyltransferase;S-adenosyl-L-methionine:uroporphyrinogen-III C-methyltransferase;uroporphyrinogen-III (C2)-methyltransferase, encoded by WP_005335370.1 or WP_005335374.1.
- precorrin-1 + S-Adenosyl-L-methionine => S-adenosyl-L-homocysteine + precorrin-2 in the system. uroporphyrinogen-III (C7)-methyltransferase;uroporphyrin-III (C7)-methyltransferase;precorrin-1 C-methyltransferase;S-adenosyl-L-methionine:precorrin-1 C-methyltransferase, encoded by WP_005335370.1 or WP_005335374.1.

lipoate salvage I
- ATP + (R)-lipoate + H+ => (lipoyl)adenylate + diphosphate in the system. lipoate adenylyl transferase;lipoate-ATP adenylate transferase;lipoate-protein ligase, encoded by NQ560_RS00215.
- (lipoyl)adenylate + 3-methylcrotonoyl-CoA-carboxylase-lysine => AMP + Lipoyl-Protein-N6-lipoyllysine + 2 H+ in the system. lipoate-protein ligase;lipoyl-adenylate-protein ligase;lipoyl-adenylate--protein ligase, encoded by NQ560_RS00215.

lipoate salvage II
- ATP + (R)-lipoate + H+ => (lipoyl)adenylate + diphosphate in the system. lipoate adenylyl transferase;lipoate-ATP adenylate transferase;lipoate-protein ligase, encoded by NQ560_RS00215.

fatty acid biosynthesis (plant mitochondria)
- Acyl carrier protein + malonyl-CoA => CoA + Malonyl-acyl-carrierprotein- in the system. malonyl CoA-acyl carrier protein transacylase;[acyl-carrier-protein] S-malonyltransferase;[acp] S-malonyltransferase;malonyl-CoA:ACP transacylase;[acyl-carrier protein] S-malonyltransferase;malonyl CoA-acyl carrier protein transacylase, mitochondrial;malonyl-CoA:[acyl-carrier protein] S-malonyltransferase (EC 2.3.1.86, 2.3.1.85, 2.3.1.39), encoded by fabD.

mupirocin biosynthesis
- Acyl carrier protein + malonyl-CoA => CoA + Malonyl-acyl-carrierprotein- in the system. malonyl CoA-acyl carrier protein transacylase;[acyl-carrier-protein] S-malonyltransferase;[acp] S-malonyltransferase;malonyl-CoA:ACP transacylase;[acyl-carrier protein] S-malonyltransferase;malonyl CoA-acyl carrier protein transacylase, mitochondrial;malonyl-CoA:[acyl-carrier protein] S-malonyltransferase (EC 2.3.1.86, 2.3.1.85, 2.3.1.39), encoded by fabD.

octanoyl-[acyl-carrier protein] biosynthesis (mitochondria, yeast)
- Acyl carrier protein + malonyl-CoA => CoA + Malonyl-acyl-carrierprotein- in the system. malonyl CoA-acyl carrier protein transacylase;[acyl-carrier-protein] S-malonyltransferase;[acp] S-malonyltransferase;malonyl-CoA:ACP transacylase;[acyl-carrier protein] S-malonyltransferase;malonyl CoA-acyl carrier protein transacylase, mitochondrial;malonyl-CoA:[acyl-carrier protein] S-malonyltransferase (EC 2.3.1.86, 2.3.1.85, 2.3.1.39), encoded by fabD.
- Acetoacetyl-ACP + NADPH + H+ => Beta-3-hydroxybutyryl-ACPs + NADP+ in the system. acetoacetyl-[acp] reductase;acetoacyl-[acp] reductase;acetoacetyl-[acyl-carrier-protein]:NADPH+ oxidoreductase;acetoacetyl-[acyl-carrier protein] reductase;3-oxoacyl-[acyl-carrier-protein] reductase (EC 2.3.1.86, 2.3.1.85, 1.1.1.100), encoded by NQ560_RS02735.

methanogenesis from methylthiopropanoate
- 3-(methylsulfanyl)propanoate + MtsB-Proteins + H+ <=> 3-sulfanylpropanoate + Methylated-MtsB-Proteins in the system. 3-(methylthio)propionate:MtsB protein methyltransferase;3-(methylthio)propionate:MtpC protein methyltransferase (EC 2.1.1.251), encoded by NQ560_RS10620 or NQ560_RS14360.
- coenzyme M + Methylated-MtsB-Proteins <=> methyl-CoM + MtsB-Proteins + H+ in the system. [methyl-Co(III) methanethiol-specific corrinoid protein]:coenzyme M methyltransferase;methylated MtsB protein:coenzyme M methyltransferase (EC 2.1.1.251), encoded by NQ560_RS10620 or NQ560_RS14360.

hydrogen production V
- formate + Oxidized-hydrogenase-3 => CO2 + Reduced-hydrogenase-3 in the system. formate dehydrogenase, encoded by NQ560_RS07160.

zwittermicin A biosynthesis
- ATP + L-serine + ACP => AMP + diphosphate + Seryl-Seryl-Carrier-Proteins in the system. L-serine--[seryl-carrier protein] ligase;L-serine--[L-seryl-carrier protein] ligase, encoded by NQ560_RS05650.

nitrogen fixation I (ferredoxin)
- 16 ATP + N2 + 8 Reduced-ferredoxins + 16 H2O => 16 ADP + 2 ammonium + H2 + 8 Oxidized-ferredoxins + 6 H+ + 16 phosphate in the system. nitrogenase (EC 1.18.6.1), encoded by NQ560_RS07075.

methanogenesis from dimethylsulfide
- dimethyl sulfide + MtsB-Proteins + H+ <=> methanethiol + Methylated-MtsB-Proteins in the system. dimethylsulfide:MtsB protein methyltransferase (EC 2.1.1.251), encoded by NQ560_RS10620 or NQ560_RS14360.
- coenzyme M + Methylated-MtsB-Proteins <=> methyl-CoM + MtsB-Proteins + H+ in the system. [methyl-Co(III) methanethiol-specific corrinoid protein]:coenzyme M methyltransferase;methylated MtsB protein:coenzyme M methyltransferase (EC 2.1.1.251), encoded by NQ560_RS10620 or NQ560_RS14360.

L-glutamate degradation VII (to butanoate)
- CoA + 2 Oxidized-ferredoxins + pyruvate <=> acetyl-CoA + CO2 + H+ + 2 Reduced-ferredoxins in the system. pyruvate synthase;pyruvate:ferredoxin oxidoreductase;pyruvate ferredoxin oxidoreductase;pyruvate-ferredoxin oxidoreductase (EC 1.2.7.1), encoded by NQ560_RS04055 or porA or NQ560_RS04070 or nifJ.

isopropanol biosynthesis (engineered)
- CoA + 2 Oxidized-ferredoxins + pyruvate <=> acetyl-CoA + CO2 + H+ + 2 Reduced-ferredoxins in the system. pyruvate synthase;pyruvate:ferredoxin oxidoreductase;pyruvate ferredoxin oxidoreductase;pyruvate-ferredoxin oxidoreductase (EC 1.2.7.1), encoded by NQ560_RS04055 or porA or NQ560_RS04070 or nifJ.

pyruvate fermentation to acetate I
- CoA + 2 Oxidized-ferredoxins + pyruvate <=> acetyl-CoA + CO2 + H+ + 2 Reduced-ferredoxins in the system. pyruvate synthase;pyruvate:ferredoxin oxidoreductase;pyruvate ferredoxin oxidoreductase;pyruvate-ferredoxin oxidoreductase (EC 1.2.7.1), encoded by NQ560_RS04055 or porA or NQ560_RS04070 or nifJ.

pyruvate fermentation to acetate III
- CoA + 2 Oxidized-ferredoxins + pyruvate <=> acetyl-CoA + CO2 + H+ + 2 Reduced-ferredoxins in the system. pyruvate synthase;pyruvate:ferredoxin oxidoreductase;pyruvate ferredoxin oxidoreductase;pyruvate-ferredoxin oxidoreductase (EC 1.2.7.1), encoded by NQ560_RS04055 or porA or NQ560_RS04070 or nifJ.

pyruvate fermentation to acetate VI
- CoA + 2 Oxidized-ferredoxins + pyruvate <=> acetyl-CoA + CO2 + H+ + 2 Reduced-ferredoxins in the system. pyruvate synthase;pyruvate:ferredoxin oxidoreductase;pyruvate ferredoxin oxidoreductase;pyruvate-ferredoxin oxidoreductase (EC 1.2.7.1), encoded by NQ560_RS04055 or porA or NQ560_RS04070 or nifJ.

pyruvate fermentation to acetate VII
- CoA + 2 Oxidized-ferredoxins + pyruvate <=> acetyl-CoA + CO2 + H+ + 2 Reduced-ferredoxins in the system. pyruvate synthase;pyruvate:ferredoxin oxidoreductase;pyruvate ferredoxin oxidoreductase;pyruvate-ferredoxin oxidoreductase (EC 1.2.7.1), encoded by NQ560_RS04055 or porA or NQ560_RS04070 or nifJ.

pyruvate fermentation to acetone
- CoA + 2 Oxidized-ferredoxins + pyruvate <=> acetyl-CoA + CO2 + H+ + 2 Reduced-ferredoxins in the system. pyruvate synthase;pyruvate:ferredoxin oxidoreductase;pyruvate ferredoxin oxidoreductase;pyruvate-ferredoxin oxidoreductase (EC 1.2.7.1), encoded by NQ560_RS04055 or porA or NQ560_RS04070 or nifJ.

pyruvate fermentation to butanoate
- CoA + 2 Oxidized-ferredoxins + pyruvate <=> acetyl-CoA + CO2 + H+ + 2 Reduced-ferredoxins in the system. pyruvate synthase;pyruvate:ferredoxin oxidoreductase;pyruvate ferredoxin oxidoreductase;pyruvate-ferredoxin oxidoreductase (EC 1.2.7.1), encoded by NQ560_RS04055 or porA or NQ560_RS04070 or nifJ.

pyruvate fermentation to ethanol III
- CoA + 2 Oxidized-ferredoxins + pyruvate <=> acetyl-CoA + CO2 + H+ + 2 Reduced-ferredoxins in the system. pyruvate synthase;pyruvate:ferredoxin oxidoreductase;pyruvate ferredoxin oxidoreductase;pyruvate-ferredoxin oxidoreductase (EC 1.2.7.1), encoded by NQ560_RS04055 or porA or NQ560_RS04070 or nifJ.

reductive monocarboxylic acid cycle
- CoA + 2 Oxidized-ferredoxins + pyruvate <=> acetyl-CoA + CO2 + H+ + 2 Reduced-ferredoxins in the system. pyruvate synthase;pyruvate:ferredoxin oxidoreductase;pyruvate ferredoxin oxidoreductase;pyruvate-ferredoxin oxidoreductase (EC 1.2.7.1), encoded by NQ560_RS04055 or porA or NQ560_RS04070 or nifJ.

gondoate biosynthesis (anaerobic)
- 11Z-3-oxo-icos-11-enoyl-ACPs + NADPH + H+ => 3R-11Z-3-hydroxy-icos-11-enoyl-ACPs + NADP+ in the system. (11Z)-3-oxo-icos-11-enoyl-[acp] reductase (EC 1.1.1.100), encoded by fabG.

glycine biosynthesis II
- glycine + PROTEIN-LIPOYLLYSINE + H+ <=> AMINOMETHYLDIHYDROLIPOYL-GCVH + CO2 in the system. glycine decarboxylase;glycine dehydrogenase (EC 1.4.4.2), encoded by gcvPA or gcvPB or gcvPB.

glycine cleavage
- glycine + PROTEIN-LIPOYLLYSINE + H+ <=> AMINOMETHYLDIHYDROLIPOYL-GCVH + CO2 in the system. glycine decarboxylase;glycine dehydrogenase (EC 1.4.4.2), encoded by gcvPA or gcvPB or gcvPB.
- AMINOMETHYLDIHYDROLIPOYL-GCVH + H4PteGlun <=> ammonium + DIHYDROLIPOYL-GCVH + (-)CH2H4folate in the system. aminomethyltransferase (EC 2.1.2.10), encoded by gcvT.

methanogenesis from dimethylamine
- coenzyme M + Methylated-MtbC-Proteins => methyl-CoM + MtbC-Proteins + H+ in the system. methylated MtbC protein:CoM methyltransferase (EC 2.1.1.247), encoded by NQ560_RS10595 or NQ560_RS05260.

lipoate biosynthesis and incorporation II
- ATP + octanoate + 3-methylcrotonoyl-CoA-carboxylase-lysine => AMP + Octanoylated-domains + diphosphate + H+ in the system. lipoate-protein ligase;octanoate-non-lipoylated apo domain ligase (EC 6.3.1.20), encoded by NQ560_RS00215.

methanofuran biosynthesis
- (5-formylfuran-3-yl)methyl phosphate + L-alanine => [5-(aminomethyl)furan-3-yl]methyl phosphate + pyruvate in the system. 2-furaldehyde phosphate aminotransferase (EC 2.6.1.108), encoded by NQ560_RS00600.

thioredoxin pathway
- NADPH + Ox-Thioredoxin + H+ => NADP+ + Red-Thioredoxin in the system. thioredoxin reductase (EC 1.8.1.9), encoded by trxB or trxB or trxB.

gallate biosynthesis
- 3-dehydroquinate <=> 3-dehydroshikimate + H2O in the system. 3-dehydroquinate dehydratase (EC 4.2.1.10), encoded by aroD.

quinate degradation I
- 3-dehydroquinate <=> 3-dehydroshikimate + H2O in the system. 3-dehydroquinate dehydratase (EC 4.2.1.10), encoded by aroD.

quinate degradation II
- 3-dehydroquinate <=> 3-dehydroshikimate + H2O in the system. 3-dehydroquinate dehydratase (EC 4.2.1.10), encoded by aroD.

biotin biosynthesis from 8-amino-7-oxononanoate I
- dethiobiotin + 2 Reduced-2Fe-2S-Ferredoxins + 2 S-Adenosyl-L-methionine + S-sulfanyl-[sulfur acceptor] => biotin + 2 5'-deoxyadenosine + 2 L-methionine + 2 Oxidized-2Fe-2S-Ferredoxins + Unsulfurated-Sulfur-Acceptors in the system. biotin synthase (EC 2.8.1.6), encoded by bioB.

biotin biosynthesis from 8-amino-7-oxononanoate II
- dethiobiotin + 2 Reduced-2Fe-2S-Ferredoxins + 2 S-Adenosyl-L-methionine + S-sulfanyl-[sulfur acceptor] => biotin + 2 5'-deoxyadenosine + 2 L-methionine + 2 Oxidized-2Fe-2S-Ferredoxins + Unsulfurated-Sulfur-Acceptors in the system. biotin synthase (EC 2.8.1.6), encoded by bioB.

L-selenocysteine biosynthesis II (archaea and eukaryotes)
- ATP + selenide + H2O => AMP + phosphate + selenophosphate in the system. selenide, water dikinase;selenophosphate synthetase (EC 2.7.9.3), encoded by selD.
- ATP + L-serine + ALA-tRNAs => AMP + L-seryl-SEC-tRNAs + diphosphate in the system. seryl-tRNAsec synthetase;L-serine:tRNASec ligase (AMP-forming) (EC 6.1.1.11), encoded by serS.

2-oxoglutarate decarboxylation to succinyl-CoA
- NAD+ + Oxo-glutarate-dehydrogenase-DH-lipoyl <=> NADH + Oxo-glutarate-dehydrogenase-lipoyl + H+ in the system. dihydrolipoamide dehydrogenase;dihydrolipoate dehydrogenase;dihydrolipoyltranssuccinylase N6-(dihydrolipoyl)lysine:NAD+ oxidoreductase;dihydrolipoyl dehydrogenase (EC 1.8.1.4), encoded by lpdA. PMID 13767908, 13471525, 16746974, 10966480.

choline biosynthesis III
- CTP + phosphocholine + H+ => CDP-choline + diphosphate in the system. choline-phosphate cytidylyltransferase;CTP:phosphocholine cytidylyltransferase;cholinephosphate cytidylyltransferase (EC 2.7.7.15), encoded by NQ560_RS05695 or NQ560_RS05690.

phosphatidylcholine biosynthesis II
- CTP + phosphocholine + H+ => CDP-choline + diphosphate in the system. choline-phosphate cytidylyltransferase;CTP:phosphocholine cytidylyltransferase;cholinephosphate cytidylyltransferase (EC 2.7.7.15), encoded by NQ560_RS05695 or NQ560_RS05690.

acetan biosynthesis
- UDP-alpha-D-glucose + di-trans,octa-cis-undecaprenyl phosphate => alpha-D-glucopyranosyl-diphosphoundecaprenol + UMP in the system. undecaprenyl-phosphate glucose phosphotransferase (EC 2.7.8.31), encoded by NQ560_RS05865.

xanthan biosynthesis
- UDP-alpha-D-glucose + di-trans,octa-cis-undecaprenyl phosphate => alpha-D-glucopyranosyl-diphosphoundecaprenol + UMP in the system. undecaprenyl-phosphate glucose phosphotransferase (EC 2.7.8.31), encoded by NQ560_RS05865.

juvenile hormone III biosynthesis I
- (2E,6E)-farnesyl diphosphate + H2O => (2E,6E)-farnesyl phosphate + H+ + phosphate in the system. farnesyl diphosphate phosphohydrolase;farnesyl diphosphate phosphatase (EC 3.6.1.68), encoded by NQ560_RS02015. PMID 19168029.

gliotoxin biosynthesis
- 3-benzyl-3,6 -bis(cysteinylglycine)- 6-(hydroxymethyl)-diketopiperazine + 2 H2O => 3-benzyl-3,6 -bis(cysteinyl)- 6-(hydroxymethyl)-diketopiperazine + 2 glycine in the system. 3-benzyl-3,6 -bis(cysteinylglycine)-6-(hydroxymethyl)-diketopiperazine dipeptidase (EC 3.4.13.19), encoded by NQ560_RS11275. PMID 24039048.

sulfur reduction III
- S0 + NADH-P-OR-NOP + H+ => hydrogen sulfide + NAD(P)+ in the system. NAD(P)H sulfur oxidoreductase (EC 1.8.1.18), encoded by NQ560_RS07155 or NQ560_RS05515.

cytidine-5'-diphosphate-glycerol biosynthesis
- ATP + glycerol => ADP + glycerol 2-phosphate + H+ in the system. glycerol-2-phosphotransferase, encoded by NQ560_RS08300. PMID 20729354.

tetrapyrrole biosynthesis I (from glutamate)
- ATP + L-glutamate + GLT-tRNAs => AMP + Charged-GLT-tRNAs + diphosphate in the system. glutamatemdashtRNA ligase;glutamyl-tRNAGlu synthetase (EC 6.1.1.17), encoded by gltX.
- 4 porphobilinogen + H2O => 4 ammonium + preuroporphyrinogen in the system. porphobilinogen deaminase;hydroxymethylbilane synthase (EC 2.5.1.61), encoded by hemC.

glutathione-mediated detoxification II
- S-Substituted-L-Cysteines + H2O => ammonium + pyruvate + Thiols in the system. cysteine conjugate beta-lyase;L-cysteine-S-conjugate thiol-lyase (deaminating pyruvate-forming);cysteine-S-conjugate beta-lyase;cystein-S-conjugate beta-lyase (EC 4.4.1.13), encoded by NQ560_RS13190 or NQ560_RS11205 or WP_040015484.1.

L-asparagine biosynthesis III (tRNA-dependent)
- ASN-tRNAs + ATP + L-aspartate => AMP + L-aspartyl-tRNAAsn + diphosphate in the system. aspartyl-tRNAAsn synthetase (EC 6.1.1.23), encoded by aspS.

glutathione degradation (DUG pathway - yeast)
- L-cysteinylglycine + H2O => L-cysteine + glycine in the system. cysteinylglycine dipeptidase;Cys-Gly metallodipeptidase (EC 3.4.13.18), encoded by NQ560_RS07405.

glutaminyl-tRNAgln biosynthesis via transamidation
- ATP + GLN-tRNAs + L-glutamate => AMP + L-glutamyl-tRNAGln + diphosphate in the system. glutamyl-tRNAGln synthetase (EC 6.1.1.24), encoded by gltX.
- ATP + L-glutamine + L-glutamyl-tRNAGln + H2O => ADP + Charged-GLN-tRNAs + L-glutamate + H+ + phosphate in the system. aspartyl-tRNAAsn amidotransferase;glutamyl-tRNA(Gln) amidotransferase;glutamyl-tRNAGln amidotransferase (EC 6.3.5.7), encoded by gatA or gatB.

alpha-diglucosyldiacylglycerol biosynthesis
- UDP-alpha-D-glucose + 1,2-Diacyl-sn-glycerol => 1,2-Diacyl-3-O-(alpha-D-glucopyranosyl)-sn-glycerol + H+ + UDP in the system. 1,2-diacylglycerol 3-alpha-glucosyltransferase;alpha-monoglucosyldiacylglycerol synthase (EC 2.4.1.337), encoded by NQ560_RS10710.
- 1,2-Diacyl-3-O-(alpha-D-glucopyranosyl)-sn-glycerol + UDP-alpha-D-glucose => 12-DIACYL-3-O-ALPHA-D-GLUCOPYRANOSYL1 + H+ + UDP in the system. alpha-diglucosyldiacylglycerol synthase (EC 2.4.1.208), encoded by NQ560_RS10700.